GCA_010669225.1 (dienerlab/2026_strain_course): sucrose biosynthesis III
Organism: an organism or community that the file does not name
4 reactions and 1 gene.

1. D-glucose-6-phosphate aldose-ketose-isomerase, EC 5.3.1.9
   D-glucose-6-phosphate <-> D-fructose-6-phosphate  (cytosol)
   Genes: CP048627_1_2118

2. beta-D-Glucose 6-phosphate ketol-isomerase, EC 5.3.1.9
   beta-D-Glucose 6-phosphate <-> D-fructose-6-phosphate  (cytosol)
   Genes: CP048627_1_2118

3. alpha-D-Glucose 6-phosphate ketol-isomerase, EC 5.3.1.9
   D-glucose-6-phosphate <-> beta-D-Glucose 6-phosphate  (cytosol)
   Genes: CP048627_1_2118

4. alpha-D-Glucose 6-phosphate ketol-isomerase, EC 5.3.1.9
   6-O-phosphonato-alpha-D-glucopyranose <-> 6-O-phosphonato-beta-D-fructofuranose  (cytosol)
   Genes: CP048627_1_2118